miBC2022_Adlercreutzia_murintestinalis_DSM112345-draft (thh32/MiMiC2): UDP-N-acetyl-D-galactosamine biosynthesis III
Organism: an organism or community that the file does not name
6 reactions and 1 gene.

1. D-glucose-6-phosphate aldose-ketose-isomerase (rxn00558_c0), EC 5.3.1.9
   D-glucose-6-phosphate <=> D-fructose-6-phosphate  (cytosol)

2. L-glutamine:D-fructose-6-phosphate isomerase (deaminating) (rxn00555_c0), EC 2.6.1.16, 5.3.1.19
   L-Glutamine + D-fructose-6-phosphate <=> L-Glutamate + D-Glucosamine phosphate  (cytosol)
   Genes: NODE_3_length_125687_cov_15.087445_76749_78602

3. L-glutamine:D-fructose-6-phosphate isomerase (deaminating) (rxn15064_c0), EC 2.6.1.16, 5.3.1.19
   L-Glutamine + 6-O-phosphonato-beta-D-fructofuranose <=> L-Glutamate + D-Glucosamine phosphate  (cytosol)
   Genes: NODE_3_length_125687_cov_15.087445_76749_78602

4. beta-D-Glucose 6-phosphate ketol-isomerase (rxn02380_c0), EC 5.3.1.9
   beta-D-Glucose 6-phosphate <=> D-fructose-6-phosphate  (cytosol)

5. alpha-D-Glucose 6-phosphate ketol-isomerase (rxn01977_c0), EC 5.3.1.9
   D-glucose-6-phosphate <=> beta-D-Glucose 6-phosphate  (cytosol)

6. alpha-D-Glucose 6-phosphate ketol-isomerase (rxn15364_c0), EC 5.3.1.9
   6-O-phosphonato-alpha-D-glucopyranose <=> 6-O-phosphonato-beta-D-fructofuranose  (cytosol)